Path2Models BMID000000140212: Phosphonate and phosphinate metabolism
Organism: Vibrio splendidus (strain LGP32)
5 reactions and 8 genes.
The model assigns no subsystems; reactions are grouped by the KEGG pathway of their KEGG reaction, so a group may be only a fragment of its pathway. Arrows are two-way because the pipeline did not curate directions.

- H2O + hydrogen phosphonatoacetate(2-) ⇌ H(+) + acetate + phosphate in the intracellular. Phosphonoacetate phosphonohydrolase (EC 3.11.1.2), encoded by VS_II0524 or VS_II0775.
- H(+) + CoA + N-acetyl demethylphosphinothricin ⇌ acetyl-CoA(4-) + demethyl-phosphinothricin in the intracellular. acetyl-CoA:demethylphosphinothricin N-acetyltransferase (EC 2.3.1.-), encoded by VS_1280.
- (2-aminoethyl)phosphonic acid zwitterion ⇌ 1-hydroxy-2-aminoethylphosphonic acid in the intracellular. R04249 (EC 1.1.99.-), encoded by VS_II0703.
- (2-aminoethyl)phosphonic acid zwitterion + pyruvate ⇌ L-alanine zwitterion + phosphonoacetaldehyde in the intracellular. (2-Aminoethyl)phosphonate:pyruvate aminotransferase (EC 2.6.1.37), encoded by VS_II0398 or MetaCyc_GH64_3481_MONOMER.
- H2O + phosphonoacetaldehyde ⇌ H(+) + acetaldehyde + phosphate in the intracellular. 2-Phosphonoacetaldehyde phosphonohydrolase (EC 3.11.1.1), encoded by VS_II0396 or MetaCyc_GH64_3479_MONOMER.

Genes: VS_II0524, VS_II0775, VS_II0396, MetaCyc_GH64_3479_MONOMER, VS_1280, VS_II0703, VS_II0398, MetaCyc_GH64_3481_MONOMER